Caprolactam degradation - Luteolibacter sp. Populi
KEGG pathway lup00930
Organism: Luteolibacter sp. Populi (Prokaryotes > Bacteria > Verrucomicrobiota > Luteolibacter)
The steps and any description are KEGG's general ones. This genome's genes are matched to them by orthology.
Only part of this genome's gene assignments is listed here.
Class: Metabolism > Xenobiotics biodegradation and metabolism

Reactions
  5-Carboxy-2-pentenoyl-CoA => (3S)-3-Hydroxyadipyl-CoA. 5-Carboxy-2-pentenoyl-CoA + H2O <=> (3S)-3-Hydroxyadipyl-CoA (R06942, EC 4.2.1.17). Catalysed by 3-hydroxyacyl-CoA dehydrogenase / enoyl-CoA hydratase / 3-hydroxybutyryl-CoA epimerase: ABWK72_03770.
  (3S)-3-Hydroxyadipyl-CoA => 3-Oxoadipyl-CoA. (3S)-3-Hydroxyadipyl-CoA + NAD+ <=> 3-Oxoadipyl-CoA + NADH + H+ (R06941, EC 1.1.1.35). Catalysed by 3-hydroxyacyl-CoA dehydrogenase / enoyl-CoA hydratase / 3-hydroxybutyryl-CoA epimerase: ABWK72_03770.
